Allomuricauda_algicola (AuReMe/HoloInteract): glycolysis II (from fructose 6-phosphate)
Organism: Flagellimonas algicola
9 reactions and 16 genes.

1. phosphopyruvate hydratase
   2-phospho-D-glycerate <=> phosphoenolpyruvate + H2O  (cytosol)
   Genes: FGG15_RS08390

2. pyruvate kinase
   H+ + phosphoenolpyruvate + ADP => pyruvate + ATP  (cytosol)
   Genes: (FGG15_RS13720) or (FGG15_RS15260)

3. 2,3-bisphosphoglycerate-independent phosphoglycerate mutase
   2-phospho-D-glycerate <=> 3-phospho-D-glycerate  (cytosol)
   Genes: FGG15_RS16580

4. phosphoglycerate kinase
   3-phospho-D-glycerate + ATP <=> 3-phospho-D-glyceroyl phosphate + ADP  (cytosol)
   Genes: FGG15_RS12845

5. type I glyceraldehyde-3-phosphate dehydrogenase
   D-glyceraldehyde 3-phosphate + phosphate + NAD+ <=> H+ + 3-phospho-D-glyceroyl phosphate + NADH  (cytosol)
   Genes: (FGG15_RS19500) or (FGG15_RS04640) or (FGG15_RS15265) or (FGG15_RS01125)

6. 6-phosphofructokinase
   ATP + β-D-fructofuranose 6-phosphate => H+ + ADP + β-D-fructofuranose 1,6-bisphosphate  (cytosol)
   Genes: (FGG15_RS09480) or (FGG15_RS01120)

7. class II fructose-bisphosphate aldolase
   β-D-fructofuranose 1,6-bisphosphate <=> D-glyceraldehyde 3-phosphate + glycerone phosphate  (cytosol)
   Genes: (FGG15_RS16745) or (FGG15_RS18045) or (FGG15_RS07450)

8. triose-phosphate isomerase
   D-glyceraldehyde 3-phosphate <=> glycerone phosphate  (cytosol)
   Genes: FGG15_RS07505

9. class 1 fructose-bisphosphatase
   β-D-fructofuranose 1,6-bisphosphate + H2O => β-D-fructofuranose 6-phosphate + phosphate  (cytosol)
   Genes: FGG15_RS10980